Methylglyoxal Metabolism in an organism or community that the file does not name
Subsystem of iUMN146_1321 (pascalaldo/bigg_models_data), a genome-scale metabolic model of an organism or community that the file does not name. It holds 9 reactions and 8 genes.

- H2O + O2 + Aminoacetone -> Hydrogen peroxide + Methylglyoxal + Ammonium in the cytosol. Aminoacetone:oxygen oxidoreductase(deaminating)(flavin-containing) (EC 1.4.3.21, 1.4.3.4, 1.4.3.6), no gene assigned.
- Methylglyoxal + H+ + NADPH -> NADP+ + Acetol in the cytosol. aldose reductase (methylglyoxal) (EC 1.1.1, 1.1.1.-), encoded by UM146_01310 or UM146_16295 or UM146_08240 or UM146_01355.
- Methylglyoxal + H2O -> D-Lactate + H+ in the cytosol. glyoxalase III (EC 4.2.1.130), no gene assigned.
- Methylglyoxal + NADH + H+ -> NAD+ + D-Lactaldehyde in the cytosol. D-Lactaldehyde:NAD+ 1-oxidoreductase (EC 1.1.1.78, 1.1.1.79), encoded by UM146_19985.
- NADH + H+ + D-Lactaldehyde <-> NAD+ + (R)-Propane-1,2-diol in the cytosol. lacaldehyde reductase (R-propane-1,2-diol forming) (EC 1.1.1.77), no gene assigned.
- Methylglyoxal + H+ + NADPH -> NADP+ + L-Lactaldehyde in the cytosol. L-Lactaldehyde:NADP+ 1-oxidoreductase (EC 1.1.1.283, 1.2.1.49), no gene assigned.
- Methylglyoxal + Reduced glutathione -> (R)-S-Lactoylglutathione in the cytosol. lactoylglutathione lyase (EC 4.4.1.5), encoded by UM146_08895.
- H2O + (R)-S-Lactoylglutathione -> D-Lactate + H+ + Reduced glutathione in the cytosol. hydroxyacylglutathione hydrolase (EC 3.1.2.6), encoded by UM146_16265.
- Dihydroxyacetone phosphate -> Phosphate + Methylglyoxal in the cytosol. methylglyoxal synthase (EC 4.2.3.3), encoded by UM146_12760.

Genes: UM146_01310, UM146_16295, UM146_08240, UM146_01355, UM146_16265, UM146_19985, UM146_08895, UM146_12760